Model Exported from COBRA Toolbox (davinsaviro/21soilGEMs): Lipopolysaccharide biosynthesis
Organism: an organism or community that the file does not name
19 reactions and 14 genes.

- Orthophosphate + 3-Deoxy-D-manno-octulosonate 8-phosphate <=> H2O + Phosphoenolpyruvate + D-Arabinose 5-phosphate in the cytoplasm. phosphoenolpyruvate:D-arabinose-5-phosphate C-(1-carboxyvinyl)transferase (phosphate-hydrolysing, 2-carboxy-2-oxoethyl-forming);, encoded by Cau_ji_chr_2822. Included by getKEGGModelForOrganism (using HMMs)
- D-Arabinose 5-phosphate <=> D-Ribulose 5-phosphate in the cytoplasm. D-arabinose-5-phosphate aldose-ketose-isomerase, encoded by Cau_ji_chr_1615. Included by getKEGGModelForOrganism (using HMMs)
- CTP + 3-Deoxy-D-manno-octulosonate <=> Diphosphate + CMP-3-deoxy-D-manno-octulosonate in the cytoplasm. CTP:3-deoxy-D-manno-octulosonate cytidylyltransferase, encoded by Cau_ji_chr_0323. Included by getKEGGModelForOrganism (using HMMs)
- CMP-3-deoxy-D-manno-octulosonate + 2,3,2'3'-Tetrakis(3-hydroxytetradecanoyl)-D-glucosaminyl-1,6-beta-D-glucosamine 1,4'-bisphosphate <=> CMP + 3-Deoxy-D-manno-octulosonyl-lipid IV(A) in the cytoplasm. CMP-3-deoxy-D-manno-oct-2-ulosonate:lipid IVA 3-deoxy-D-manno-oct-2-ulosonate transferase, encoded by Cau_ji_chr_0368. Included by getKEGGModelForOrganism (using HMMs)
- CMP-3-deoxy-D-manno-octulosonate + 3-Deoxy-D-manno-octulosonyl-lipid IV(A) <=> CMP + KDO2-lipid IVA in the cytoplasm. CMP-3-deoxy-D-manno-oct-2-ulosonate:(KDO)-lipid IVA 3-deoxy-D-manno-oct-2-ulosonate transferase, encoded by Cau_ji_chr_0368. Included by getKEGGModelForOrganism (using HMMs)
- Dodecanoyl-[acyl-carrier protein] + KDO2-lipid IVA <=> Acyl-carrier protein + Lauroyl-KDO2-lipid IV(A) in the cytoplasm. dodecanoyl-[acyl-carrier protein]:KDO2-lipid-IVA O-dodecanoyltransferase, encoded by Cau_ji_chr_1628. Included by getKEGGModelForOrganism (using HMMs)
- (3R)-3-Hydroxytetradecanoyl-[acyl-carrier protein] + UDP-3-O-(3-hydroxytetradecanoyl)-D-glucosamine <=> Acyl-carrier protein + UDP-2,3-bis(3-hydroxytetradecanoyl)glucosamine in the cytoplasm. (3R)-3-hydroxymyristoyl-[acyl-carrier protein]:UDP-3-O-[(3R)-3-hydroxymyristoyl]-alpha-D-glucosamine N-acetyltransferase, encoded by Cau_ji_chr_2437. Included by getKEGGModelForOrganism (using HMMs)
- UDP-N-acetyl-alpha-D-glucosamine + (3R)-3-Hydroxytetradecanoyl-[acyl-carrier protein] <=> Acyl-carrier protein + UDP-3-O-(3-hydroxytetradecanoyl)-N-acetylglucosamine in the cytoplasm. (R)-3-Hydroxytetradecanoly-[acyl-carrier-protein]:UDP-N-acetyl-glucosamine 3-O-(3-hydroxytetradecanoyl)transferase, encoded by Cau_ji_chr_2435. Included by getKEGGModelForOrganism (using HMMs)
- Octadecanoyl-[acyl-carrier protein] + H. pylori KDO2-lipid IVA <=> Acyl-carrier protein + Stearoyl-KDO2-lipid IVA in the cytoplasm. octadecanoyl-[acyl-carrier protein]:KDO2-lipid-IVA O-octadecanoyltransferase, encoded by Cau_ji_chr_1628. Included by getKEGGModelForOrganism (using HMMs)
- H2O + UDP-3-O-(3-hydroxytetradecanoyl)-N-acetylglucosamine <=> Acetate + UDP-3-O-(3-hydroxytetradecanoyl)-D-glucosamine in the cytoplasm. UDP-3-O-[(3R)-3-hydroxymyristoyl]-N-acetylglucosamine amidohydrolase, encoded by Cau_ji_chr_1773. Included by getKEGGModelForOrganism (using HMMs)
- H2O + UDP-2,3-bis(3-hydroxytetradecanoyl)glucosamine <=> UMP + Lipid X in the cytoplasm. UDP-2,3-bis[(3R)-3-hydroxymyristoyl]-alpha-D-glucosamine 2,3-bis[(3R)-3-hydroxymyristoyl]-beta-D-glucosaminyl 1-phosphate phosphohydrolase, encoded by Cau_ji_chr_2434. Included by getKEGGModelForOrganism (using HMMs)
- UDP-2,3-bis(3-hydroxytetradecanoyl)glucosamine + Lipid X <=> UDP + Lipid A disaccharide in the cytoplasm. UDP-2,3-bis(3-hydroxytetradecanoyl)glucosamine:2,3-bis-(3-hydroxytetradecanoyl)-alpha-D-glucosaminyl-1-phosphate 2,3-bis(3-hydroxytetradecanoyl)-glucosaminyltransferase, encoded by Cau_ji_chr_2433. Included by getKEGGModelForOrganism (using HMMs)
- ATP + Lipid A disaccharide <=> ADP + 2,3,2'3'-Tetrakis(3-hydroxytetradecanoyl)-D-glucosaminyl-1,6-beta-D-glucosamine 1,4'-bisphosphate in the cytoplasm. ATP:2,3,2',3'-tetrakis(3-hydroxytetradecanoyl)-D-glucosaminyl-beta-D-1,6-glucosaminyl-alpha-phosphate 4-O'-phosphotransferase, encoded by Cau_ji_chr_0367. Included by getKEGGModelForOrganism (using HMMs)
- CMP-3-deoxy-D-manno-octulosonate + KDO-lipid IV(A) <=> CMP + kdo2-lipid iva in the cytoplasm. 3-deoxy-D-manno-octulosonic acid transferase, encoded by Cau_ji_chr_0368. Included by getKEGGModelForOrganism (using HMMs)
- ATP + D-glycero-beta-D-manno-Heptose 7-phosphate <=> ADP + D-glycero-beta-D-manno-Heptose 1,7-bisphosphate in the cytoplasm. ATP:D-glycero-beta-D-manno-heptose 7-phosphate 1-phosphotransferase, encoded by Cau_ji_chr_4503. Included by getKEGGModelForOrganism (using HMMs)
- H2O + D-glycero-beta-D-manno-Heptose 1,7-bisphosphate <=> Orthophosphate + D-glycero-beta-D-manno-Heptose 1-phosphate in the cytoplasm. D-glycero-beta-D-manno-heptose 1,7-bisphosphate 7-phosphohydrolase, encoded by Cau_ji_chr_4479. Included by getKEGGModelForOrganism (using HMMs)
- ATP + D-glycero-beta-D-manno-Heptose 1-phosphate <=> Diphosphate + ADP-D-glycero-beta-D-manno-heptose in the cytoplasm. ATP:D-glycero-beta-D-manno-heptose 1-phosphate adenylyltransferase, encoded by Cau_ji_chr_4503. Included by getKEGGModelForOrganism (using HMMs)
- ADP-D-glycero-beta-D-manno-heptose <=> ADP-L-glycero-beta-D-manno-heptose in the cytoplasm. ADP-D-glycero-D-manno-heptose 6-epimerase, encoded by Cau_ji_chr_2003. Included by getKEGGModelForOrganism (using HMMs)
- H2O + D-glycero-alpha-D-manno-Heptose 1,7-bisphosphate => Orthophosphate + D-glycero-alpha-D-manno-Heptose 1-phosphate in the cytoplasm. D-glycero-alpha-D-manno-heptose 1,7-bisphosphate 7-phosphohydrolase, encoded by Cau_ji_chr_4479. Included by getKEGGModelForOrganism (using HMMs)